Valine, leucine and isoleucine degradation - Pasteurella multocida subsp. multocida HN06
KEGG pathway pmv00280
Organism: Pasteurella multocida subsp. multocida HN06 (Prokaryotes > Bacteria > other Gammaproteobacteria > Pasteurella)
Genes are placed on KEGG's reference pathway by orthology. The organism may not use every step.
Class: Metabolism > Amino acid metabolism

## Reactions
- L-Leucine <=> 4-Methyl-2-oxopentanoate. L-Leucine + 2-Oxoglutarate <=> 4-Methyl-2-oxopentanoate + L-Glutamate (R01090, EC 2.6.1.42). Catalysed by branched-chain amino acid aminotransferase: ilvE (PMCN06_0596).
- Enzyme N6-(dihydrolipoyl)lysine => Enzyme N6-(lipoyl)lysine. Enzyme N6-(dihydrolipoyl)lysine + NAD+ <=> Enzyme N6-(lipoyl)lysine + NADH + H+ (R07618, EC 1.8.1.4). Catalysed by dihydrolipoyl dehydrogenase: pdhD (PMCN06_0971).
- L-Valine <=> 3-Methyl-2-oxobutanoic acid. L-Valine + 2-Oxoglutarate <=> 3-Methyl-2-oxobutanoic acid + L-Glutamate (R01214, EC 2.6.1.42). Catalysed by branched-chain amino acid aminotransferase: ilvE.
- L-Isoleucine <=> (S)-3-Methyl-2-oxopentanoic acid. L-Isoleucine + 2-Oxoglutarate <=> (S)-3-Methyl-2-oxopentanoic acid + L-Glutamate (R02199, EC 2.6.1.42). Catalysed by branched-chain amino acid aminotransferase: ilvE.
